A KEGG organism pathway
Organism: Candidatus Arthromitus sp. SFB-mouse-Japan (Prokaryotes > Bacteria > Clostridia > Neoarthromitus)
Projected from a reference pathway through KEGG orthologs, so not all of it need apply to this organism.

## Reactions
2-Oxoglutarate <=> Succinyl-CoA. 2 Reduced ferredoxin + Succinyl-CoA + CO2 + 2 H+ <=> 2 Oxidized ferredoxin + 2-Oxoglutarate + CoA (R01197, EC 1.2.7.11, 1.2.7.3). Catalysed by 2-oxoglutarate/2-oxoacid ferredoxin oxidoreductase subunit alpha: SFBM_1351; 2-oxoglutarate/2-oxoacid ferredoxin oxidoreductase subunit beta: SFBM_1350; 2-oxoglutarate ferredoxin oxidoreductase subunit delta: SFBM_1352; 2-oxoglutarate ferredoxin oxidoreductase subunit gamma: SFBM_1349.
Pyruvate <=> Acetyl-CoA. 2 Reduced ferredoxin + Acetyl-CoA + CO2 + 2 H+ <=> 2 Oxidized ferredoxin + Pyruvate + CoA (R01196, EC 1.2.7.1, 1.2.7.11). Catalysed by 2-oxoglutarate/2-oxoacid ferredoxin oxidoreductase subunit alpha: SFBM_1351; 2-oxoglutarate/2-oxoacid ferredoxin oxidoreductase subunit beta: SFBM_1350; pyruvate-ferredoxin/flavodoxin oxidoreductase: SFBM_0557.

The pathway described above: Citrate cycle (TCA cycle) - Candidatus Arthromitus sp. SFB-mouse-Japan
KEGG pathway asf00020
Class: Metabolism > Carbohydrate metabolism

The citrate cycle (TCA cycle, Krebs cycle) is an important aerobic pathway for the final steps of the oxidation of carbohydrates and fatty acids. The cycle starts with acetyl-CoA, the activated form of acetate, derived from glycolysis and pyruvate oxidation for carbohydrates and from beta oxidation of fatty acids. The two-carbon acetyl group in acetyl-CoA is transferred to the four-carbon compound of oxaloacetate to form the six-carbon compound of citrate. In a series of reactions two carbons in citrate are oxidized to CO2 and the reaction pathway supplies NADH for use in the oxidative phosphorylation and other metabolic processes. The pathway also supplies important precursor metabolites including 2-oxoglutarate. At the end of the cycle the remaining four-carbon part is transformed back to oxaloacetate. According to the genome sequence data, many organisms seem to lack genes for the full cycle, but contain genes for specific segments.

## Modules complete in this genome
Pyruvate oxidation, pyruvate => acetyl-CoA (M00307)
